YL58 (AGStecher/OMM12-Resource): TCA cycle IV (2-oxoglutarate decarboxylase)
Organism: Blautia producta
26 reactions and 9 genes.

- H2O + Acetyl-CoA + Oxaloacetate -> H+ + CoA + Citrate in the cytosol. acetyl-CoA:oxaloacetate C-acetyltransferase (thioester-hydrolysing) (EC 2.3.3.3, 2.3.3.16, 2.3.3.1, 4.1.3.7), encoded by QQQ93239_1. KEGG R00351; MetaNetX MNXR96920.
- Citrate <-> Isocitrate in the cytosol. citrate hydroxymutase (EC 4.2.1.3, 4.2.1.4), encoded by QQQ91502_1. KEGG R01324; MetaNetX MNXR95384.
- NADP + Isocitrate -> CO2 + 2-Oxoglutarate + NADPH in the cytosol. Isocitrate:NADP+ oxidoreductase (decarboxylating) (EC 1.1.1.42), encoded by QQQ93237_1. KEGG R00267; MetaNetX MNXR100781.
- H+ + 2-Oxoglutarate -> CO2 + 4-Oxobutanoate in the cytosol. 2-Oxoglutarate carboxy-lyase (EC 4.1.1.71), encoded by QQQ92586_1 or QQQ94222_1. KEGG R00272; MetaNetX MNXR102243.
- H2O + NADP + 4-Oxobutanoate -> 2 H+ + NADPH + Succinate in the cytosol. Succinate-semialdehyde:NADP+ oxidoreductase (EC 1.2.1.79), encoded by QQQ94016_1. KEGG R00714; MetaNetX MNXR104541.
- Succinate + Ubiquinone-8 -> Fumarate + Ubiquinol-8 in the cytosol. fumarate reductase complex (i.e. FRD, involved in anaerobic respiration, repressed in aerobic respiration) (EC 1.3.5.1), no gene assigned.
- L-Malate <-> H2O + Fumarate in the cytosol. (S)-malate hydro-lyase (fumarate-forming) (EC 4.2.1.2), encoded by QQQ93509_1 or QQQ93956_1. KEGG R01082; MetaNetX MNXR99705.
- Fumarate + Menaquinol 8 -> Succinate + Menaquinone 8 in the cytosol. fumarate reductase (EC 1.3.5.1), encoded by QQQ94832_1.
- Succinate + Ubiquinone-6 -> Fumarate + Ubiquinol-6 in the cytosol. Succinic dehydrogenase (EC 1.3.5.1), no gene assigned.
- Fumarate + 2-Demethylmenaquinol 8 -> Succinate + 2-Demethylmenaquinone 8 in the cytosol. fumarate reductase (EC 1.3.5.1), encoded by QQQ94832_1.
- Fumarate [cytosol] + mql7 [extracellular space] <-> Succinate [cytosol] + Menaquinone 7 [extracellular space]. succinate dehydrogenase (menaquinol 7:0 proton) (EC 1.3.5.1), encoded by QQQ94832_1.
- Fumarate [cytosol] + methymenaquinol 7 [extracellular space] -> Succinate [cytosol] + methylmenaquinone 7 [extracellular space]. succinate dehydrogenase (methylmenaquinol 7: 0proton) (EC 1.3.5.1), encoded by QQQ94832_1.
- H+ + 2-Oxoglutarate + Isochorismate -> CO2 + Pyruvate + SHCHC in the cytosol. menaquinone biosynthesis protein-related (EC 4.1.1.71), encoded by QQQ92586_1 or QQQ94222_1.
- NADP + Isocitrate <-> H+ + NADPH + Oxalosuccinate in the cytosol. Isocitrate:NADP+ oxidoreductase (decarboxylating) (EC 1.1.1.42), encoded by QQQ93237_1. KEGG R01899; MetaNetX MNXR105340.
- H+ + Oxalosuccinate -> CO2 + 2-Oxoglutarate in the cytosol. oxalosuccinate carboxy-lyase (2-oxoglutarate-forming) (EC 1.1.1.42), encoded by QQQ93237_1. KEGG R00268; MetaNetX MNXR105305.
- NADP + D-threo-Isocitric acid <-> H+ + NADPH + Oxalosuccinate in the cytosol. Isocitrate:NADP+ oxidoreductase (EC 1.1.1.42), encoded by QQQ93237_1.
- NADP + D-erythro-Isocitric acid <-> H+ + NADPH + Oxalosuccinate in the cytosol. Isocitrate:NADP+ oxidoreductase (EC 1.1.1.42), encoded by QQQ93237_1.
- Isocitrate <-> H2O + cis-Aconitate in the cytosol. isocitrate hydro-lyase (cis-aconitate-forming) (EC 4.2.1.3, 4.2.1.4), encoded by QQQ91502_1. KEGG R01900; MetaNetX MNXR95387.
- Citrate <-> H2O + cis-Aconitate in the cytosol. citrate hydro-lyase (cis-aconitate-forming) (EC 4.2.1.3, 4.2.1.4), encoded by QQQ91502_1. KEGG R01325; MetaNetX MNXR95386.
- D-threo-Isocitric acid <-> H2O + cis-Aconitate in the cytosol. isocitrate hydro-lyase (cis-aconitate-forming) (EC 4.2.1.3, 4.2.1.4), encoded by QQQ91502_1.
- D-erythro-Isocitric acid <-> H2O + cis-Aconitate in the cytosol. isocitrate hydro-lyase (cis-aconitate-forming) (EC 4.2.1.3, 4.2.1.4), encoded by QQQ91502_1.
- Citrate <-> D-threo-Isocitric acid in the cytosol. citrate hydroxymutase (EC 4.2.1.3, 4.2.1.4), encoded by QQQ91502_1.
- NADP + D-threo-Isocitric acid -> CO2 + 2-Oxoglutarate + NADPH in the cytosol. Isocitrate:NADP+ oxidoreductase (decarboxylating) (EC 1.1.1.42), encoded by QQQ93237_1.
- Citrate <-> D-erythro-Isocitric acid in the cytosol. citrate hydroxymutase (EC 4.2.1.3, 4.2.1.4), encoded by QQQ91502_1.
- NADP + D-erythro-Isocitric acid -> CO2 + 2-Oxoglutarate + NADPH in the cytosol. Isocitrate:NADP+ oxidoreductase (decarboxylating) (EC 1.1.1.42), encoded by QQQ93237_1.
- CO2 + Succinatesemialdehyde-thiamindiphosphateanion -> H+ + TPP + 2-Oxoglutarate in the cytosol. alpha-ketoglutarate decarboxylase (EC 4.1.1.71), encoded by QQQ92586_1 or QQQ94222_1.

Genes: QQQ93237_1, QQQ92586_1, QQQ94222_1, QQQ93239_1, QQQ94016_1, QQQ93509_1, QQQ93956_1, QQQ91502_1, QQQ94832_1